One subsystem of 39498.0 (lanl/friendlyNets), a genome-scale metabolic model of [Eubacterium] yurii: 10 reactions and 3 genes.
The model file names no subsystems; reactions are grouped by the subsystem or pathway that their identifiers have in BiGG, VMH, KEGG or MetaCyc, so a group may be only a fragment of its pathway.

1. L-Tyrosine:2-oxoglutarate aminotransferase, EC 2.6.1.1, 2.6.1.5, 2.6.1.57
   2-Oxoglutarate + L-Tyrosine ⇌ L-Glutamate + p-hydroxyphenylpyruvate  (cytosol)
   Genes: SKC34904.1 or SKC63180.1

2. all-trans-octaprenyl-diphosphate:4-hydroxybenzoate 3-octaprenyltransferase, EC 2.5.1.-, 2.5.1.39
   4-Hydroxybenzoate + Farnesylfarnesylgeraniol → 3-Octaprenyl-4-hydroxybenzoate + PPi + H+  (cytosol)

3. Chorismate hydroxymutase, EC 5.4.4.2, 5.4.99.6
   Chorismate → Isochorismate  (cytosol)

4. 2-succinyl-5-enolpyruvyl-6-hydroxy-3-cyclohexene-1-carboxylate synthase, EC 2.2.1.9
   2-Oxoglutarate + H+ + Isochorismate → CO2 + 2-Succinyl-5-enolpyruvyl-6-hydroxy-3-cyclohexene-1-carboxylate  (cytosol)

5. 2-succinyl-6-hydroxy-2,4-cyclohexadiene-1-carboxylate synthase, EC 4.2.99.20
   2-Succinyl-5-enolpyruvyl-6-hydroxy-3-cyclohexene-1-carboxylate → SHCHC + Pyruvate  (cytosol)

6. (1R,6R)-6-hydroxy-2-succinylcyclohexa-2,4-diene-1-carboxylate hydrolyase (2-succinylbenzoate-forming), EC 4.2.1.113
   SHCHC → H2O + Succinylbenzoate  (cytosol)

7. O-Succinylbenzoate:CoA ligase (AMP-forming), EC 6.2.1.26
   Succinylbenzoate + ATP + CoA → PPi + AMP + H+ + Succinylbenzoyl-CoA  (cytosol)

8. rxn03396, EC 1.14.13.-
   2-Octaprenyl-6-methoxyphenol + NADPH + O2 → H2O + NADP + H+ + 2-Octaprenyl-6-methoxy-1,4-benzoquinone  (cytosol)

9. rxn03397_c0, EC 2.1.1.201
   2-Octaprenyl-6-methoxy-1,4-benzoquinone + S-Adenosyl-L-methionine → 2-Octaprenyl-3-methyl-6-methoxy-1,4-benzoquinone + S-Adenosyl-homocysteine + H+  (cytosol)
   Genes: SKC57856.1

10. 2-Octaprenyl-3-methyl-6-methoxy-1,4-benzoquinone ,NADPH2:oxygen oxidoreductase, EC 1.14.13.-
   NADPH + O2 + H+ + 2-Octaprenyl-3-methyl-6-methoxy-1,4-benzoquinone → 2-Octaprenyl-3-methyl-5-hydroxy-6-methoxy-1,4-benzoquinone + H2O + NADP  (cytosol)

Genes: SKC57856.1, SKC34904.1, SKC63180.1

Subsystem: Ubiquinone and other terpenoid-quinone biosynthesis